A KEGG organism pathway
Organism: Paenibacillus pabuli (Prokaryotes > Bacteria > Bacilli > Paenibacillus)
Genes are placed on KEGG's reference pathway by orthology. The organism may not use every step.

## Reaction sequence 1
1. Acetyl-[acyl-carrier protein] + Malonyl-[acyl-carrier protein] => Acetoacetyl-[acp]. Acetyl-[acyl-carrier protein] + Malonyl-[acyl-carrier protein] <=> Acetoacetyl-[acp] + CO2 + Acyl-carrier protein (R04355, EC 2.3.1.179). Catalysed by 3-oxoacyl-[acyl-carrier-protein] synthase II: fabF (KET34_04805), fabF (KET34_12430).
2. Acetoacetyl-[acp] => (3R)-3-Hydroxybutanoyl-[acyl-carrier protein]. (3R)-3-Hydroxybutanoyl-[acyl-carrier protein] + NADP+ <=> Acetoacetyl-[acp] + NADPH + H+ (R04533, EC 1.1.1.100). Catalysed by 3-oxoacyl-[acyl-carrier protein] reductase: KET34_05800, fabG (KET34_12420), fabG (KET34_12950), KET34_15175, KET34_16250, KET34_17255, KET34_23745, KET34_28730, KET34_31725, KET34_33690.
3. (3R)-3-Hydroxybutanoyl-[acyl-carrier protein] => But-2-enoyl-[acyl-carrier protein]. (3R)-3-Hydroxybutanoyl-[acyl-carrier protein] <=> But-2-enoyl-[acyl-carrier protein] + H2O (R04428, EC 4.2.1.59). Catalysed by 3-hydroxyacyl-[acyl-carrier-protein] dehydratase: KET34_08260, fabZ (KET34_31300).
4. But-2-enoyl-[acyl-carrier protein] => Butyryl-[acp]. Butyryl-[acp] + NAD+ <=> But-2-enoyl-[acyl-carrier protein] + NADH + H+ (R04429, EC 1.3.1.9). Catalysed by enoyl-[acyl-carrier protein] reductase / trans-2-enoyl-CoA reductase (NAD+): KET34_26990.
5. Butyryl-[acp] + Malonyl-[acyl-carrier protein] => 3-Oxohexanoyl-[acp]. Butyryl-[acp] + Malonyl-[acyl-carrier protein] <=> 3-Oxohexanoyl-[acp] + CO2 + Acyl-carrier protein (R04952, EC 2.3.1.179). Catalysed by 3-oxoacyl-[acyl-carrier-protein] synthase II: fabF.
6. 3-Oxohexanoyl-[acp] => (3R)-3-Hydroxyhexanoyl-[acyl-carrier protein]. (3R)-3-Hydroxyhexanoyl-[acyl-carrier protein] + NADP+ <=> 3-Oxohexanoyl-[acp] + NADPH + H+ (R04953, EC 1.1.1.100). Catalysed by 3-oxoacyl-[acyl-carrier protein] reductase: KET34_05800, fabG, KET34_15175, KET34_16250, KET34_17255, KET34_23745, KET34_28730, KET34_31725, KET34_33690.
7. (3R)-3-Hydroxyhexanoyl-[acyl-carrier protein] => trans-Hex-2-enoyl-[acp]. (3R)-3-Hydroxyhexanoyl-[acyl-carrier protein] <=> trans-Hex-2-enoyl-[acp] + H2O (R04954, EC 4.2.1.59). Catalysed by 3-hydroxyacyl-[acyl-carrier-protein] dehydratase: KET34_08260, fabZ.
8. trans-Hex-2-enoyl-[acp] => Hexanoyl-[acp]. Hexanoyl-[acp] + NAD+ <=> trans-Hex-2-enoyl-[acp] + NADH + H+ (R04955, EC 1.3.1.9). Catalysed by enoyl-[acyl-carrier protein] reductase / trans-2-enoyl-CoA reductase (NAD+): KET34_26990.
9. Hexanoyl-[acp] + Malonyl-[acyl-carrier protein] => 3-Oxooctanoyl-[acp]. Hexanoyl-[acp] + Malonyl-[acyl-carrier protein] <=> 3-Oxooctanoyl-[acp] + CO2 + Acyl-carrier protein (R04957, EC 2.3.1.179). Catalysed by 3-oxoacyl-[acyl-carrier-protein] synthase II: fabF.
10. 3-Oxooctanoyl-[acp] => (3R)-3-Hydroxyoctanoyl-[acyl-carrier protein]. (3R)-3-Hydroxyoctanoyl-[acyl-carrier protein] + NADP+ <=> 3-Oxooctanoyl-[acp] + NADPH + H+ (R04536, EC 1.1.1.100). Catalysed by 3-oxoacyl-[acyl-carrier protein] reductase: KET34_05800, fabG, KET34_15175, KET34_16250, KET34_17255, KET34_23745, KET34_28730, KET34_31725, KET34_33690.
11. (3R)-3-Hydroxyoctanoyl-[acyl-carrier protein] => trans-Oct-2-enoyl-[acp]. (3R)-3-Hydroxyoctanoyl-[acyl-carrier protein] <=> trans-Oct-2-enoyl-[acp] + H2O (R04537, EC 4.2.1.59). Catalysed by 3-hydroxyacyl-[acyl-carrier-protein] dehydratase: KET34_08260, fabZ.
12. trans-Oct-2-enoyl-[acp] => Octanoyl-[acp]. Octanoyl-[acp] + NAD+ <=> trans-Oct-2-enoyl-[acp] + NADH + H+ (R04958, EC 1.3.1.9). Catalysed by enoyl-[acyl-carrier protein] reductase / trans-2-enoyl-CoA reductase (NAD+): KET34_26990.
13. Octanoyl-[acp] + Malonyl-[acyl-carrier protein] => 3-Oxodecanoyl-[acp]. Octanoyl-[acp] + Malonyl-[acyl-carrier protein] <=> 3-Oxodecanoyl-[acp] + CO2 + Acyl-carrier protein (R04960, EC 2.3.1.179). Catalysed by 3-oxoacyl-[acyl-carrier-protein] synthase II: fabF.
14. 3-Oxodecanoyl-[acp] => (3R)-3-Hydroxydecanoyl-[acyl-carrier protein]. (3R)-3-Hydroxydecanoyl-[acyl-carrier protein] + NADP+ <=> 3-Oxodecanoyl-[acp] + NADPH (R04534, EC 1.1.1.100). Catalysed by 3-oxoacyl-[acyl-carrier protein] reductase: KET34_05800, fabG, KET34_15175, KET34_16250, KET34_17255, KET34_23745, KET34_28730, KET34_31725, KET34_33690.
15. (3R)-3-Hydroxydecanoyl-[acyl-carrier protein] => trans-Dec-2-enoyl-[acp]. (3R)-3-Hydroxydecanoyl-[acyl-carrier protein] <=> trans-Dec-2-enoyl-[acp] + H2O (R04535, EC 4.2.1.59). Catalysed by 3-hydroxyacyl-[acyl-carrier-protein] dehydratase: KET34_08260, fabZ.
16. trans-Dec-2-enoyl-[acp] => Decanoyl-[acp]. Decanoyl-[acp] + NAD+ <=> trans-Dec-2-enoyl-[acp] + NADH + H+ (R04961, EC 1.3.1.9). Catalysed by enoyl-[acyl-carrier protein] reductase / trans-2-enoyl-CoA reductase (NAD+): KET34_26990.
17. Decanoyl-[acp] + Malonyl-[acyl-carrier protein] => 3-Oxododecanoyl-[acp]. Decanoyl-[acp] + Malonyl-[acyl-carrier protein] <=> 3-Oxododecanoyl-[acp] + CO2 + Acyl-carrier protein (R04963, EC 2.3.1.179). Catalysed by 3-oxoacyl-[acyl-carrier-protein] synthase II: fabF.
18. 3-Oxododecanoyl-[acp] => (3R)-3-Hydroxydodecanoyl-[acyl-carrier protein]. (3R)-3-Hydroxydodecanoyl-[acyl-carrier protein] + NADP+ <=> 3-Oxododecanoyl-[acp] + NADPH + H+ (R04964, EC 1.1.1.100). Catalysed by 3-oxoacyl-[acyl-carrier protein] reductase: KET34_05800, fabG, KET34_15175, KET34_16250, KET34_17255, KET34_23745, KET34_28730, KET34_31725, KET34_33690.
19. (3R)-3-Hydroxydodecanoyl-[acyl-carrier protein] => trans-Dodec-2-enoyl-[acp]. (3R)-3-Hydroxydodecanoyl-[acyl-carrier protein] <=> trans-Dodec-2-enoyl-[acp] + H2O (R04965, EC 4.2.1.59). Catalysed by 3-hydroxyacyl-[acyl-carrier-protein] dehydratase: KET34_08260, fabZ.
20. trans-Dodec-2-enoyl-[acp] => Dodecanoyl-[acyl-carrier protein]. Dodecanoyl-[acyl-carrier protein] + NAD+ <=> trans-Dodec-2-enoyl-[acp] + NADH + H+ (R04724, EC 1.3.1.9). Catalysed by enoyl-[acyl-carrier protein] reductase / trans-2-enoyl-CoA reductase (NAD+): KET34_26990.
21. Dodecanoyl-[acyl-carrier protein] + Malonyl-[acyl-carrier protein] => 3-Oxotetradecanoyl-[acp]. Dodecanoyl-[acyl-carrier protein] + Malonyl-[acyl-carrier protein] <=> 3-Oxotetradecanoyl-[acp] + CO2 + Acyl-carrier protein (R04726, EC 2.3.1.179). Catalysed by 3-oxoacyl-[acyl-carrier-protein] synthase II: fabF.
22. 3-Oxotetradecanoyl-[acp] => (3R)-3-Hydroxytetradecanoyl-[acyl-carrier protein]. (3R)-3-Hydroxytetradecanoyl-[acyl-carrier protein] + NADP+ <=> 3-Oxotetradecanoyl-[acp] + NADPH + H+ (R04566, EC 1.1.1.100). Catalysed by 3-oxoacyl-[acyl-carrier protein] reductase: KET34_05800, fabG, KET34_15175, KET34_16250, KET34_17255, KET34_23745, KET34_28730, KET34_31725, KET34_33690.
23. (3R)-3-Hydroxytetradecanoyl-[acyl-carrier protein] => trans-Tetradec-2-enoyl-[acp]. (3R)-3-Hydroxytetradecanoyl-[acyl-carrier protein] <=> trans-Tetradec-2-enoyl-[acp] + H2O (R04568, EC 4.2.1.59). Catalysed by 3-hydroxyacyl-[acyl-carrier-protein] dehydratase: KET34_08260, fabZ.
24. trans-Tetradec-2-enoyl-[acp] => Tetradecanoyl-[acp]. Tetradecanoyl-[acp] + NAD+ <=> trans-Tetradec-2-enoyl-[acp] + NADH + H+ (R04966, EC 1.3.1.9). Catalysed by enoyl-[acyl-carrier protein] reductase / trans-2-enoyl-CoA reductase (NAD+): KET34_26990.
25. Tetradecanoyl-[acp] + Malonyl-[acyl-carrier protein] => 3-Oxohexadecanoyl-[acp]. Tetradecanoyl-[acp] + Malonyl-[acyl-carrier protein] <=> 3-Oxohexadecanoyl-[acp] + CO2 + Acyl-carrier protein (R04968, EC 2.3.1.179). Catalysed by 3-oxoacyl-[acyl-carrier-protein] synthase II: fabF.
26. 3-Oxohexadecanoyl-[acp] => (3R)-3-Hydroxypalmitoyl-[acyl-carrier protein]. (3R)-3-Hydroxypalmitoyl-[acyl-carrier protein] + NADP+ <=> 3-Oxohexadecanoyl-[acp] + NADPH + H+ (R04543, EC 1.1.1.100). Catalysed by 3-oxoacyl-[acyl-carrier protein] reductase: KET34_05800, fabG, KET34_15175, KET34_16250, KET34_17255, KET34_23745, KET34_28730, KET34_31725, KET34_33690.
27. (3R)-3-Hydroxypalmitoyl-[acyl-carrier protein] => trans-Hexadec-2-enoyl-[acp]. (3R)-3-Hydroxypalmitoyl-[acyl-carrier protein] <=> trans-Hexadec-2-enoyl-[acp] + H2O (R04544, EC 4.2.1.59). Catalysed by 3-hydroxyacyl-[acyl-carrier-protein] dehydratase: KET34_08260, fabZ.
28. trans-Hexadec-2-enoyl-[acp] => Hexadecanoyl-[acp]. Hexadecanoyl-[acp] + NAD+ <=> trans-Hexadec-2-enoyl-[acp] + NADH + H+ (R04969, EC 1.3.1.9). Catalysed by enoyl-[acyl-carrier protein] reductase / trans-2-enoyl-CoA reductase (NAD+): KET34_26990.

## Reaction sequence 2 (genes listed for only part of it)
1. Acetyl-CoA => Malonyl-CoA. ATP + Acetyl-CoA + HCO3- <=> ADP + Orthophosphate + Malonyl-CoA (R00742, EC 6.4.1.2). Catalysed by acetyl-CoA carboxylase, biotin carboxylase subunit: accC (KET34_22900); acetyl-CoA carboxylase carboxyl transferase subunit alpha: KET34_10480; acetyl-CoA carboxylase carboxyl transferase subunit beta: KET34_10475; acetyl-CoA carboxylase biotin carboxyl carrier protein: accB (KET34_22905).
2. Malonyl-CoA => Malonyl-[acyl-carrier protein]. Malonyl-CoA + Acyl-carrier protein <=> CoA + Malonyl-[acyl-carrier protein] (R01626, EC 2.3.1.39). Catalysed by [acyl-carrier-protein] S-malonyltransferase: fabD (KET34_12415).
3. From the substrate of step 1: Acetyl-CoA => Acetyl-[acyl-carrier protein]. Reaction R01624. No gene is listed for this step.
4. Acetyl-[acyl-carrier protein] + Malonyl-[acyl-carrier protein] => Acetoacetyl-[acp]. Reaction R04355 (fabF), as in step 1 of reaction sequence 1.
Alternative to steps 3-4: Acetyl-CoA + Malonyl-[acyl-carrier protein] => Acetoacetyl-[acp]. Acetyl-CoA + Malonyl-[acyl-carrier protein] <=> Acetoacetyl-[acp] + CoA + CO2 (R10707, EC 2.3.1.180). Catalysed by 3-oxoacyl-[acyl-carrier-protein] synthase III: KET34_02725, KET34_02750, KET34_03850, KET34_09205, KET34_10365, KET34_12410.

## Further reactions
Palmitoyl-CoA => trans-Hexadec-2-enoyl-CoA. Palmitoyl-CoA + FAD <=> trans-Hexadec-2-enoyl-CoA + FADH2 (R01279, EC 1.3.8.7). Catalysed by acyl-CoA dehydrogenase: KET34_29725.
Tetradecanoyl-CoA => trans-Tetradec-2-enoyl-CoA. Tetradecanoyl-CoA + FAD <=> trans-Tetradec-2-enoyl-CoA + FADH2 (R03990, EC 1.3.8.7). Catalysed by acyl-CoA dehydrogenase: KET34_29725.
Lauroyl-CoA => 2-trans-Dodecenoyl-CoA. Lauroyl-CoA + FAD <=> 2-trans-Dodecenoyl-CoA + FADH2 (R03857, EC 1.3.8.7). Catalysed by acyl-CoA dehydrogenase: KET34_29725.
Decanoyl-CoA => trans-Dec-2-enoyl-CoA. Decanoyl-CoA + FAD <=> trans-Dec-2-enoyl-CoA + FADH2 (R04754, EC 1.3.8.7). Catalysed by acyl-CoA dehydrogenase: KET34_29725.
Octanoyl-CoA => trans-Oct-2-enoyl-CoA. Octanoyl-CoA + FAD <=> trans-Oct-2-enoyl-CoA + FADH2 (R03777, EC 1.3.8.7). Catalysed by acyl-CoA dehydrogenase: KET34_29725.
Hexanoyl-CoA => trans-Hex-2-enoyl-CoA. Hexanoyl-CoA + FAD <=> trans-Hex-2-enoyl-CoA + FADH2 (R04751, EC 1.3.8.7). Catalysed by acyl-CoA dehydrogenase: KET34_29725.
3-Oxohexanoyl-CoA <=> Butanoyl-CoA + Acetyl-CoA. Acetyl-CoA + Butanoyl-CoA <=> CoA + 3-Oxohexanoyl-CoA (R01177, EC 2.3.1.9). Catalysed by acetyl-CoA C-acetyltransferase: KET34_29750.
Butanoyl-CoA <=> Crotonoyl-CoA. Butanoyl-CoA + FAD <=> FADH2 + Crotonoyl-CoA (R01175, EC 1.3.8.7). Catalysed by acyl-CoA dehydrogenase: KET34_29725.
Acetoacetyl-CoA <=> Acetyl-CoA. 2 Acetyl-CoA <=> CoA + Acetoacetyl-CoA (R00238, EC 2.3.1.9). Catalysed by acetyl-CoA C-acetyltransferase: KET34_29750.
Hexadecanoyl-[acp] => 3-Oxostearoyl-[acp]. Hexadecanoyl-[acp] + Malonyl-[acyl-carrier protein] <=> 3-Oxostearoyl-[acp] + Acyl-carrier protein + CO2 (R07762, EC 2.3.1.179). Catalysed by 3-oxoacyl-[acyl-carrier-protein] synthase II: fabF.
3-Oxostearoyl-[acp] => (3R)-3-Hydroxyoctadecanoyl-[acyl-carrier protein]. 3-Oxostearoyl-[acp] + NADPH + H+ <=> (3R)-3-Hydroxyoctadecanoyl-[acyl-carrier protein] + NADP+ (R07763, EC 1.1.1.100). Catalysed by 3-oxoacyl-[acyl-carrier protein] reductase: KET34_05800, fabG, KET34_15175, KET34_16250, KET34_17255, KET34_23745, KET34_28730, KET34_31725, KET34_33690.
(3R)-3-Hydroxyoctadecanoyl-[acyl-carrier protein] => (2E)-Octadecenoyl-[acp]. (3R)-3-Hydroxyoctadecanoyl-[acyl-carrier protein] <=> (2E)-Octadecenoyl-[acp] + H2O (R07764, EC 2.3.1.-, 4.2.1.-). Catalysed by 3-hydroxyacyl-[acyl-carrier-protein] dehydratase: KET34_08260, fabZ.

The pathway described above: Fatty acid metabolism - Paenibacillus pabuli
KEGG pathway ppab01212
Class: Pathway map

## Modules complete in this genome
Fatty acid biosynthesis, initiation (M00082)
Fatty acid biosynthesis, elongation (M00083)
